Pentose and glucuronate interconversions in an organism or community that the file does not name
Subsystem of HOT1A3_carveme_annotations_gapfill_model_SEED_model (wosnat/HOT1A3-model), a genome-scale metabolic model of an organism or community that the file does not name. It holds 6 reactions and 6 genes.
The model file names no subsystems; reactions are grouped by the subsystem or pathway that their identifiers have in BiGG, VMH, KEGG or MetaCyc, so a group may be only a fragment of its pathway.

reaction | equation | compartment | EC | gene rule | PMID
UTP:alpha-D-glucose-1-phosphate uridylyltransferase | UTP + Glucose-1-phosphate => PPi + UDP-glucose | cytosol_0 | 2.7.7.9 | ACZ81_RS04730 | -
D Galacturonate aldose ketose isomerase | D-Galacturonate <=> D-Tagaturonate | cytosol_0 | 5.3.1.12 | ACZ81_RS11880 | -
D altronate hydro lyase 2 dehydro 3 deoxy D gluconate forming | D-Altronate => H2O + 2-keto-3-deoxygluconate | cytosol_0 | 4.2.1.7 | ACZ81_RS11875 | -
D-Mannonate:NAD+ 5-oxidoreductase | NAD + D-Mannonate <=> NADH + H+ + D-Fructuronate | cytosol_0 | 1.1.1.57 | ACZ81_RS11885 or ACZ81_RS08695 | -
D glucuronate aldose ketose isomerase | Glucuronate <=> D-Fructuronate | cytosol_0 | 5.3.1.12 | ACZ81_RS11880 | -
L-Arabitol:NADP+ 1-oxidoreductase | NADP + L-Lyxitol <=> NADPH + H+ + L-Arabinose | cytosol_0 | 1.1.1.21 | ACZ81_RS18510 | -